AGORA 1.03 Vibrio parahaemolyticus RIMD 2210633: Unassigned
Organism: Vibrio parahaemolyticus RIMD 2210633
7 reactions and 10 genes.

reaction | equation | compartment | EC | gene rule | PMID
OAADC: Oxaloacetate Decarboxylase | H+ + Oxaloacetate => CO2 + pyruvate | cytosol | 1.1.1.38, 1.1.1.40, 4.1.1.3 | g.421.peg.1658 or g.421.peg.1186 or g.421.peg.1072 | -
r0318i: Propanoate:CoA ligase (AMP-forming) irreversible | ATP + H+ + propionate => Propinol adenylate + Diphosphate | cytosol | - | g.421.peg.1207 | -
r0220: Propinol Adenylate:Coa Ligase (AMP-Forming) Ec:6.2.1.17 Ec:6.2.1.1 | Propinol adenylate + CoA <=> AMP + H+ + Propanoyl-CoA | cytosol | - | g.421.peg.1207 | -
r0392: D-Glyceraldehyde:NAD+ Oxidoreductase Ec:1.2.1.3 | D-Glyceraldehyde + H2O + NAD+ <=> D-glycerate + 2 H+ + NADH | cytosol | - | g.421.peg.2419 or g.421.peg.962 | -
r0339: ATP:(R)-Glycerate 3-Phosphotransferase Ec:2.7.1.31 | ATP + D-glycerate => 3-Phospho-D-glycerate + ADP + H+ | cytosol | - | g.421.peg.2387 or (g.421.peg.723 or g.421.peg.3348) | -
r0422: Isocitrate:NADP+ Oxidoreductase (Decarboxylating) Ec:1.1.1.42 | Isocitrate + NADP+ <=> oxalatosuccinate(3-) + H+ + NADPH | cytosol | 1.1.1.42 | g.421.peg.4041 | -
r0082: Oxalosuccinate:NADP+ Oxidoreductase (Decarboxylating) Ec:1.1.1.42 | oxalatosuccinate(3-) + H+ => 2-Oxoglutarate + CO2 | cytosol | 1.1.1.42 | g.421.peg.4041 | -